Nicotinate and nicotinamide metabolism in Prevotellaceae bacterium CIM:MAG 724 (metagenomic species pangenome msp_0535)
Subsystem of Gut microbiome atlas model msp_0535, a genome-scale metabolic model of Prevotellaceae bacterium CIM:MAG 724 (metagenomic species pangenome msp_0535). It holds 15 reactions.
The model file names no subsystems; reactions are grouped by the subsystem or pathway that their identifiers have in BiGG, VMH, KEGG or MetaCyc, so a group may be only a fragment of its pathway.

1. NAD+ phosphohydrolase (rxn00076), EC 3.6.1.22, 3.6.1.9
   H2O + NAD => AMP + Nicotinamide ribonucleotide  (cytosol)

2. ATP:nicotinamide-nucleotide adenylyltransferase (rxn00105), EC 2.7.7.1, 2.7.7.18
   ATP + Nicotinamide ribonucleotide <=> NAD + PPi  (cytosol)

3. Nicotinamide-D-ribonucleotide amidohydrolase (rxn01669), EC 3.5.1.42
   H2O + Nicotinamide ribonucleotide => NH3 + Nicotinate ribonucleotide  (cytosol)

4. ATP:nicotinamide-nucleotide adenylyltransferase (rxn02155), EC 2.7.7.1, 2.7.7.18
   ATP + Nicotinate ribonucleotide <=> PPi + Deamido-NAD  (cytosol)

5. Deamido-NAD+:L-glutamine amido-ligase (AMP-forming) (rxn00190), EC 6.3.5.1
   H2O + ATP + L-Glutamine + Deamido-NAD => NAD + PPi + AMP + L-Glutamate  (cytosol)

6. Deamino-NAD+ nucleotidohydrolase (rxn02154), EC 3.6.1.9, 3.6.1.22
   H2O + Deamido-NAD => AMP + Nicotinate ribonucleotide  (cytosol)

7. Nicotinate D-ribonucleotide phosphohydrolase (rxn02400), EC 3.1.3.5
   H2O + Nicotinate ribonucleotide => Phosphate + H+ + Nicotinate D-ribonucleoside  (cytosol)

8. Nicotinate D-ribonucleoside:orthophosphate ribosyltransferase (rxn01647), EC 2.4.2.1
   Phosphate + Nicotinate D-ribonucleoside <=> Niacin + Ribose 1-phosphate  (cytosol)

9. N-Ribosylnicotinamide:orthophosphate ribosyltransferase (rxn01646), EC 2.4.2.1
   Phosphate + N-Ribosylnicotinamide <=> Nicotinamide + Ribose 1-phosphate  (cytosol)

10. Nicotinate-nucleotide:pyrophosphate phosphoribosyltransferase (rxn02402), EC 2.4.2.19
   CO2 + PPi + Nicotinate ribonucleotide <=> 2 H+ + PRPP + Quinolinate  (cytosol)

11. Nicotinamide ribonucleotide phosphohydrolase (rxn01670), EC 3.1.3.5
   H2O + Nicotinamide ribonucleotide => Phosphate + H+ + N-Ribosylnicotinamide  (cytosol)

12. N-Ribosylnicotinamide ribohydrolase (rxn00942), EC 3.2.2.1
   H2O + N-Ribosylnicotinamide => H+ + D-Ribose + Nicotinamide  (cytosol)

13. ATP:NAD+ 2'-phosphotransferase (rxn00077), EC 2.7.1.23
   ATP + NAD => NADP + ADP  (cytosol)

14. L-aspartate oxidase (rxn00338), EC 1.4.3.16
   O2 + L-Aspartate => H2O2 + H+ + Iminoaspartate  (cytosol)

15. quinolinate synthase (rxn02988), EC 2.5.1.72
   Glycerone-phosphate + Iminoaspartate => 2 H2O + Phosphate + H+ + Quinolinate  (cytosol)